AGORA2 Helicobacter pylori F30: Methane metabolism
Organism: Helicobacter pylori F30
3 reactions and 2 genes.
Reactions are grouped by the subsystem they have in other AGORA2 strains.

- alpha,beta-Dihydroxyethyl-ThDP + formaldehyde <-> glycerone + H+ + Thiamine diphosphate in the cytoplasm. alpha,beta-Dihydroxyethyl-TPP:formaldehyde glycolaldehydetransferase, encoded by WP_014535220.1.
- formaldehyde + D-xylulose 5-phosphate(2-) <-> glycerone + Glyceraldehyde 3-phosphate in the cytoplasm. D-Xylulose-5-phosphate:formaldehyde glycolaldehydetransferase, encoded by WP_014535220.1.
- 5,10-Methylenetetrahydromethanopterin + NADP+ <-> 5,10-Methenyl-5,6,7,8-tetrahydromethanopterin + NADPH in the cytoplasm. 5,10-Methylenetetrahydromethanopterin: NADP+ Oxidoreductase, encoded by WP_001169350.1.

Genes: WP_014535220.1, WP_001169350.1